Heme synthesis in Acinetobacter baumannii ABNIH5
Subsystem of AGORA2 Acinetobacter baumannii ABNIH5, a genome-scale metabolic model of Acinetobacter baumannii ABNIH5, version 2.01. It holds 9 reactions and 8 genes.

- Fe2+ + Protoporphyrin => 2 proton + Protoheme in the cytosol. Ferrochelatase, Cytosol, encoded by Acinetobacter_baumannii_ABNIH5__.RAST.CDS.1521.
- Farnesyl diphosphate + Water + Protoheme => Heme O + Diphosphate in the cytosol. Heme O synthase (EC 2.5.1.-), encoded by Acinetobacter_baumannii_ABNIH5__.RAST.CDS.1690.
- L-Glutamate 1-semialdehyde <=> 5-Amino-4-oxopentanoate in the cytosol. glutamate-1-semialdehyde aminotransferase (EC 5.4.3.8), encoded by Acinetobacter_baumannii_ABNIH5__.RAST.CDS.2983.
- 2 5-Amino-4-oxopentanoate => 2 Water + proton + Porphobilinogen in the cytosol. Porphobilinogen Synthase (EC 4.2.1.24), encoded by Acinetobacter_baumannii_ABNIH5__.RAST.CDS.3545.
- Water + 4 Porphobilinogen => Hydroxymethylbilane + 4 Ammonium in the cytosol. Hydroxymethylbilane Synthase (EC 2.5.1.61, 4.3.1.8), encoded by Acinetobacter_baumannii_ABNIH5__.RAST.CDS.3312.
- Hydroxymethylbilane => Water + Uroporphyrinogen III in the cytosol. Uroporphyrinogen-Iii Synthase (EC 4.2.1.75), encoded by Acinetobacter_baumannii_ABNIH5__.RAST.CDS.3311.
- 4 proton + Uroporphyrinogen III => 4 Carbon dioxide + Coproporphyrinogen III in the cytosol. Uroporphyrinogen Decarboxylase (Uroporphyrinogen Iii) (EC 4.1.1.37), encoded by Acinetobacter_baumannii_ABNIH5__.RAST.CDS.3839.
- Coproporphyrinogen III + 2 proton + O2 => 2 Carbon dioxide + 2 Water + Protoporphyrinogen IX in the cytosol. Coproporphyrinogen Oxidase (O2 Required) (EC 1.3.3.3), encoded by Acinetobacter_baumannii_ABNIH5__.RAST.CDS.205.
- UroporphyrinogenI + 4 proton => 4 Carbon dioxide + Coproporphyrinogen I in the cytosol. uroporphyrinogen decarboxylase (uroporphyrinogen I) (EC 4.1.1.37), encoded by Acinetobacter_baumannii_ABNIH5__.RAST.CDS.3839.

Genes: Acinetobacter_baumannii_ABNIH5__.RAST.CDS.205, Acinetobacter_baumannii_ABNIH5__.RAST.CDS.1521, Acinetobacter_baumannii_ABNIH5__.RAST.CDS.2983, Acinetobacter_baumannii_ABNIH5__.RAST.CDS.1690, Acinetobacter_baumannii_ABNIH5__.RAST.CDS.3312, Acinetobacter_baumannii_ABNIH5__.RAST.CDS.3545, Acinetobacter_baumannii_ABNIH5__.RAST.CDS.3311, Acinetobacter_baumannii_ABNIH5__.RAST.CDS.3839